Cysteine and methionine metabolism in an organism that the file does not name
Subsystem of halo_keggmodel_50 (Halo-GEM), a genome-scale metabolic model of an organism that the file does not name. It holds 36 reactions and 30 genes.

- Orthophosphate + Diphosphate + S-Adenosyl-L-methionine ⇌ H2O + ATP + L-Methionine in the system. ATP:L-methionine S-adenosyltransferase (EC 2.5.1.6), encoded by TD01GL000054. Included by getKEGGModelFromOrganism (using HMMs)
- S-Adenosyl-L-methionine + L-Homocysteine ⇌ S-Adenosyl-L-homocysteine + L-Methionine in the system. S-Adenosyl-L-methionine:L-homocysteine S-methyltransferase (EC 2.1.1.10), encoded by TD01GL002710. Included by getKEGGModelFromOrganism (using HMMs)
- H2O + S-Adenosyl-L-homocysteine ⇌ Adenine + S-Ribosyl-L-homocysteine in the system. S-Adenosyl-L-homocysteine homocysteinylribohydrolase (EC 3.2.2.9), encoded by TD01GL001901. Included by getKEGGModelFromOrganism (using HMMs)
- H2O + 5'-Methylthioadenosine ⇌ Adenine + 5-Methylthio-D-ribose in the system. methylthioadenosine methylthioribohydrolase (EC 3.2.2.9, 3.2.2.16), encoded by TD01GL001901. Included by getKEGGModelFromOrganism (using HMMs)
- ATP + 5-Methylthio-D-ribose ⇌ ADP + S-Methyl-5-thio-D-ribose 1-phosphate in the system. ATP:S5-methyl-5-thio-D-ribose 1-phosphotransferase (EC 2.7.1.100), encoded by TD01GL003306. Included by getKEGGModelFromOrganism (using HMMs)
- S-Methyl-5-thio-D-ribose 1-phosphate ⇌ S-Methyl-5-thio-D-ribulose 1-phosphate in the system. 5-Methylthio-5-deoxy-D-ribose-1-phosphate ketol-isomerase (EC 5.3.1.23), encoded by TD01GL003302. Included by getKEGGModelFromOrganism (using HMMs)
- S-Ribosyl-L-homocysteine ⇌ L-Homocysteine + (S)-4,5-Dihydroxypentane-2,3-dione in the system. S-(5-deoxy-D-ribos-5-yl)-L-homocysteine homocysteine-lyase [(4S)-4,5-dihydroxypentan-2,3-dione-forming] (EC 4.4.1.21), encoded by TD01GL002963. Included by getKEGGModelFromOrganism (using HMMs)
- L-Homocysteine + 5-Methyltetrahydrofolate ⇌ L-Methionine + Tetrahydrofolate in the system. 5-Methyltetrahydrofolate:L-homocysteine S-methyltransferase (EC 2.1.1.13), encoded by TD01GL001839. Included by getKEGGModelFromOrganism (using HMMs)
- L-Homocysteine + 5-Methyltetrahydropteroyltri-L-glutamate ⇌ L-Methionine + Tetrahydropteroyltri-L-glutamate in the system. 5-Methyltetrahydropteroyltri-L-glutamate:L-homocysteine S-methyltransferase (EC 2.1.1.14), encoded by TD01GL003123. Included by getKEGGModelFromOrganism (using HMMs)
- L-Glutamate + 4-Methylthio-2-oxobutanoic acid ⇌ 2-Oxoglutarate + L-Methionine in the system. 2-keto-4-methylthiobutyrate transamination (EC 2.6.1.5, 2.6.1.57), encoded by TD01GL001646. Included by getKEGGModelFromOrganism (using HMMs)
- 2-Oxoglutarate + L-Cysteine ⇌ Glutamate + Mercaptopyruvate in the system. L-cysteine:2-oxoglutarate aminotransferase (EC 2.6.1.1), encoded by TD01GL000380 or TD01GL001646. Included by getKEGGModelFromOrganism (using HMMs)
- Thioredoxin + Mercaptopyruvate ⇌ Pyruvate + Hydrogen sulfide + Thioredoxin disulfide in the system. 3-mercaptopyruvate:sulfide sulfurtransferase (EC 2.8.1.2), encoded by TD01GL002385. Included by getKEGGModelFromOrganism (using HMMs)
- H2O + L-Cysteine ⇌ Ammonia + Pyruvate + Hydrogen sulfide in the system. L-cysteine hydrogen-sulfide-lyase (deaminating; pyruvate-forming) (EC 4.4.1.1, 4.4.1.8, 4.4.1.28), encoded by TD01GL000406. Included by getKEGGModelFromOrganism (using HMMs)
- H2O + L-Cystathionine ⇌ Ammonia + Pyruvate + L-Homocysteine in the system. L-cystathionine L-homocysteine-lyase (deaminating; pyruvate-forming) (EC 4.4.1.8), encoded by TD01GL000406. Included by getKEGGModelFromOrganism (using HMMs)
- Hydrogen sulfide + O-Acetyl-L-homoserine ⇌ Acetate + L-Homocysteine in the system. O-acetyl-L-homoserine:hydrogen sulfide S-(3-amino-3-carboxypropyl)transferase; (EC 2.5.1.49), encoded by TD01GL003474. Included by getKEGGModelFromOrganism (using HMMs)
- Thiosulfate + O-Acetyl-L-serine ⇌ Acetate + S-Sulfo-L-cysteine in the system. O-acetyl-L-serine:thiosulfate 2-amino-2-carboxyethyltransferase (EC 2.5.1.144), encoded by TD01GL002222. Included by getKEGGModelFromOrganism (using HMMs)
- Hydrogen sulfide + O-Succinyl-L-homoserine ⇌ Succinate + L-Homocysteine in the system. O4-succinyl-L-homoserine:hydrogen sulfide S-(3-amino-3-carboxypropyl)transferase; (EC 2.5.1.48, 2.5.1.-), encoded by TD01GL001641. Included by getKEGGModelFromOrganism (using HMMs)
- 2-Oxoglutarate + L-Cysteate ⇌ L-Glutamate + 3-Sulfopyruvate in the system. L-cysteate:2-oxoglutarate aminotransferase (EC 2.6.1.1), encoded by TD01GL000380 or TD01GL001646. Included by getKEGGModelFromOrganism (using HMMs)
- 2-Oxoglutarate + 3-Sulfino-L-alanine ⇌ L-Glutamate + 3-Sulfinylpyruvate in the system. 3-sulfino-L-alanine:2-oxoglutarate aminotransferase (EC 2.6.1.1), encoded by TD01GL000380 or TD01GL001646. Included by getKEGGModelFromOrganism (using HMMs)
- 2-Oxoglutarate + (S)-2-Aminobutanoate ⇌ L-Glutamate + 2-Oxobutanoate in the system. 2-aminobutanoate:2-oxoglutarate aminotransferase (EC 2.6.1.42), encoded by TD01GL000590 or TD01GL000683. Included by getKEGGModelFromOrganism (using HMMs)
- ATP + L-Glutamate + (S)-2-Aminobutanoate ⇌ ADP + Orthophosphate + gamma-L-Glutamyl-L-2-aminobutyrate in the system. L-glutamate:2-aminobutanoate gamma-ligase (ADP-forming) (EC 6.3.2.2), encoded by TD01GL002556. Included by getKEGGModelFromOrganism (using HMMs)
- ATP + Glycine + gamma-L-Glutamyl-L-2-aminobutyrate ⇌ ADP + Orthophosphate + Ophthalmate in the system. gamma-L-glutamyl-L-2-aminobutyrate:glycine ligase (ADP-forming) (EC 6.3.2.3), encoded by TD01GL000036. Included by getKEGGModelFromOrganism (using HMMs)
- NAD+ + (2R)-3-Sulfolactate ⇌ NADH + H+ + 3-Sulfopyruvate in the system. (2R)-3-sulfolactate:NAD+ oxidoreductase (EC 1.1.1.37, 1.1.1.337), encoded by TD01GL002551. Included by getKEGGModelFromOrganism (using HMMs)
- S-Adenosyl-L-methionine + DNA cytosine ⇌ S-Adenosyl-L-homocysteine + DNA 5-methylcytosine in the system. S-adenosyl-L-methionine:DNA (cytosine-5-)-methyltransferase (EC 2.1.1.37), encoded by TD01GL001783. Included by getKEGGModelFromOrganism (using HMMs)
- ATP + L-Aspartate ⇌ ADP + 4-Phospho-L-aspartate in the system. ATP:L-aspartate 4-phosphotransferase (EC 2.7.2.4), encoded by TD01GL000741. Included by getKEGGModelFromOrganism (using HMMs)
- NADP+ + Orthophosphate + L-Aspartate 4-semialdehyde ⇌ NADPH + H+ + 4-Phospho-L-aspartate in the system. L-Aspartate-4-semialdehyde:NADP+ oxidoreductase (phosphorylating) (EC 1.2.1.11), encoded by TD01GL001630. Included by getKEGGModelFromOrganism (using HMMs)
- Acetyl-CoA + L-Serine ⇌ CoA + O-Acetyl-L-serine in the system. acetyl-CoA:L-serine O-acetyltransferase (EC 2.3.1.30), encoded by TD01GL000665. Included by getKEGGModelFromOrganism (using HMMs)
- NAD+ + L-Homoserine ⇌ NADH + H+ + L-Aspartate 4-semialdehyde in the system. L-Homoserine:NAD+ oxidoreductase (EC 1.1.1.3), encoded by TD01GL000469. Included by getKEGGModelFromOrganism (using HMMs)
- NADP+ + L-Homoserine ⇌ NADPH + H+ + L-Aspartate 4-semialdehyde in the system. L-homoserine:NADP+ oxidoreductase (EC 1.1.1.3), encoded by TD01GL000469. Included by getKEGGModelFromOrganism (using HMMs)
- Acetyl-CoA + L-Homoserine ⇌ CoA + O-Acetyl-L-homoserine in the system. Acetyl-CoA:L-homoserine O-acetyltransferase (EC 2.3.1.31), encoded by TD01GL000384 or TD01GL000705. Included by getKEGGModelFromOrganism (using HMMs)
- Succinyl-CoA + L-Homoserine ⇌ CoA + O-Succinyl-L-homoserine in the system. Succinyl-CoA:L-homoserine O-succinyltransferase (EC 2.3.1.46), encoded by TD01GL000384 or TD01GL000705. Included by getKEGGModelFromOrganism (using HMMs)
- Putrescine + S-Adenosylmethioninamine ⇌ 5'-Methylthioadenosine + Spermidine in the system. S-adenosylmethioninamine:putrescine 3-aminopropyltransferase (EC 2.5.1.16), encoded by TD01GL003638. Included by getKEGGModelFromOrganism (using HMMs)
- Spermidine + S-Adenosylmethioninamine ⇌ 5'-Methylthioadenosine + Spermine in the system. S-adenosylmethioninamine:spermidine 3-aminopropyltransferase (EC 2.5.1.16, 2.5.1.22), encoded by TD01GL003638. Included by getKEGGModelFromOrganism (using HMMs)
- Thioredoxin + L-Methionine S-oxide → H2O + L-Methionine + Thioredoxin disulfide in the system. L-methionine:oxidized-thioredoxin S-oxidoreductase (EC 1.8.4.13, 1.8.4.14), encoded by TD01GL001660. Included by getKEGGModelFromOrganism (using HMMs)
- H2O + L-Cystine → Ammonia + Pyruvate + Thiocysteine in the system. L-cystine thiocysteine-lyase (deaminating; pyruvate-forming) (EC 4.4.1.1, 4.4.1.8, 4.4.1.35), encoded by TD01GL000406. Included by getKEGGModelFromOrganism (using HMMs)
- H2O + 2,3-Diketo-5-methylthiopentyl-1-phosphate ⇌ Orthophosphate + 1,2-Dihydroxy-5-(methylthio)pent-1-en-3-one in the system. 5-(methylthio)-2,3-dioxopentyl-phosphate phosphohydrolase (isomerizing) (EC 3.1.3.77), encoded by TD01GL003304. Included by getKEGGModelFromOrganism (using HMMs)

Genes: TD01GL000054, TD01GL001901, TD01GL000741, TD01GL000665, TD01GL002710, TD01GL000406, TD01GL000380, TD01GL001646, TD01GL001839, TD01GL003474, TD01GL001641, TD01GL002963, TD01GL000469, TD01GL000384, TD01GL000705, TD01GL003638, TD01GL001660, TD01GL001630, TD01GL002385, TD01GL002222, TD01GL003306, TD01GL003123, TD01GL003302, TD01GL001783, TD01GL002551, TD01GL003304, TD01GL000590, TD01GL000683, TD01GL002556, TD01GL000036